A KEGG organism pathway
Organism: Rhizobium sp. C104 (Prokaryotes > Bacteria > Alphaproteobacteria > Rhizobium)
Derived from the reference map by orthology, which does not show that the pathway is active here.
Only part of this genome's gene assignments is listed here.

Reactions:
  Acetyl-CoA => Malonyl-CoA. ATP + Acetyl-CoA + HCO3- <=> ADP + Orthophosphate + Malonyl-CoA (R00742, EC 6.4.1.2). Catalysed by acetyl-CoA carboxylase, biotin carboxylase subunit: accC (MF410_09145), accC (MF410_35990); acetyl-CoA carboxylase carboxyl transferase subunit beta: accD (MF410_19335).
  (R)-Methylmalonyl-CoA <=> Succinyl-CoA (R00833, EC 5.4.99.2). Catalysed by methylmalonyl-CoA mutase: scpA (MF410_23425).
  Fumarate <=> (S)-Malate. (S)-Malate <=> Fumarate + H2O (R01082, EC 4.2.1.2). Catalysed by fumarate hydratase, class II: fumC (MF410_06765).
  Pyruvate => Phosphoenolpyruvate. ATP + Pyruvate + Orthophosphate <=> AMP + Phosphoenolpyruvate + Diphosphate (R00206, EC 2.7.9.1). Catalysed by pyruvate, orthophosphate dikinase: ppdK (MF410_13700).
  Pyruvate => Oxaloacetate. ATP + Pyruvate + HCO3- <=> ADP + Orthophosphate + Oxaloacetate (R00344, EC 6.4.1.1). Catalysed by pyruvate carboxylase: pyc (MF410_19900).
  Succinate => Succinyl-CoA. ATP + Succinate + CoA <=> ADP + Orthophosphate + Succinyl-CoA (R00405, EC 6.2.1.5). Catalysed by succinyl-CoA synthetase alpha subunit: sucD (MF410_20685); succinyl-CoA synthetase beta subunit: sucC (MF410_20675).
  10-Formyltetrahydrofolate => 5,10-Methenyltetrahydrofolate. 5,10-Methenyltetrahydrofolate + H2O <=> 10-Formyltetrahydrofolate + H+ (R01655, EC 3.5.4.9). Catalysed by methylenetetrahydrofolate dehydrogenase (NADP+) / methenyltetrahydrofolate cyclohydrolase: folD (MF410_15535).
  5,10-Methenyltetrahydrofolate => 5,10-Methylenetetrahydrofolate. 5,10-Methylenetetrahydrofolate + NADP+ <=> 5,10-Methenyltetrahydrofolate + NADPH (R01220, EC 1.5.1.5). Catalysed by methylenetetrahydrofolate dehydrogenase (NADP+) / methenyltetrahydrofolate cyclohydrolase: folD.
  Acetate => Acetyl-CoA. ATP + Acetate + CoA <=> AMP + Diphosphate + Acetyl-CoA (R00235, EC 6.2.1.1). Catalysed by acetyl-CoA synthetase: acs (MF410_19520).

This pathway is Carbon fixation pathways in prokaryotes - Rhizobium sp. C104.
KEGG pathway rhic00720
Class: Metabolism > Energy metabolism
